# Sulfur cycle - Mycobacterium tuberculosis EAI5/NITR206
KEGG pathway mtue01320
Organism: Mycobacterium tuberculosis EAI5/NITR206 (Prokaryotes > Bacteria > Actinomycetota > Mycobacterium)
Projected from a reference pathway through KEGG orthologs, so not all of it need apply to this organism.
Class: Pathway map

Assimilatory sulfate reduction, sulfate => H2S (module M00176, partly present):
(1) Sulfate => Adenylyl sulfate. ATP + Sulfate <=> Diphosphate + Adenylyl sulfate (R00529, EC 2.7.7.4). Catalysed by bifunctional enzyme CysN/CysC: J114_06930; sulfate adenylyltransferase subunit 2: J114_06925.
(2) Adenylyl sulfate => 3'-Phosphoadenylyl sulfate. ATP + Adenylyl sulfate <=> ADP + 3'-Phosphoadenylyl sulfate (R00509, EC 2.7.1.25). Catalysed by bifunctional enzyme CysN/CysC: J114_06930.
(3) 3'-Phosphoadenylyl sulfate => Sulfite. Thioredoxin + 3'-Phosphoadenylyl sulfate <=> Thioredoxin disulfide + Sulfite + Adenosine 3',5'-bisphosphate (R02021, EC 1.8.4.8). Catalysed by phosphoadenosine phosphosulfate reductase: J114_12815.
(4) Sulfite => Hydrogen sulfide. Reaction R00858 or R00859. No gene is listed for this step.

Further reactions:
  Hydrogen sulfide => L-Cysteine. O-Acetyl-L-serine + Hydrogen sulfide <=> L-Cysteine + Acetate (R00897, EC 2.5.1.47). Catalysed by cysteine synthase: J114_12510, J114_19680.

Modules complete in this genome:
  Cysteine biosynthesis, serine => cysteine (M00021)
